TCA Cycle in Coxiella burnetii RSA 493
Subsystem of Coxiella_burnetii_RSA_493_SEED_model (yw595/SEED), a genome-scale metabolic model of Coxiella burnetii RSA 493. It holds 14 reactions and 14 genes.

1. (S)-malate:NAD+ oxidoreductase, EC 1.1.1.299, 1.1.1.37
   NAD + L-Malate <-> NADH + Oxaloacetate + H+  (cytosol)
   Genes: peg.1180

2. Citrate oxaloacetate-lyase ((pro-3S)-CH2COO- -> acetyl-CoA), EC 2.3.3.3
   H2O + Acetyl-CoA + Oxaloacetate -> CoA + H+ + Citrate  (cytosol)
   Genes: peg.1338

3. citrate hydro-lyase, EC 4.2.1.3
   Citrate <-> Isocitrate  (cytosol)
   Genes: peg.1645

4. Isocitrate:NADP+ oxidoreductase (decarboxylating), EC 1.1.1.42
   NADP + Isocitrate <-> NADPH + H+ + Oxalosuccinate  (cytosol)
   Genes: peg.1139

5. Oxalosuccinate:NADP+ oxidoreductase (decarboxylating), EC 1.1.1.42
   H+ + Oxalosuccinate -> CO2 + 2-Oxoglutarate  (cytosol)
   Genes: peg.1139

6. 2-Oxoglutarate:Thiamin diphosphate 2-oxidoreductase(decarboxylating, EC 1.2.4.2
   2-Oxoglutarate + TPP + H+ -> CO2 + 3-Carboxy-1-hydroxypropyl-ThPP  (cytosol)
   Genes: peg.1328

7. 3-Carboxy-1-hydroxypropyl-ThPP:lipoamde, EC 1.2.4.2
   Lipoamide + 3-Carboxy-1-hydroxypropyl-ThPP <-> TPP + S-Succinyldihydrolipoamide  (cytosol)
   Genes: peg.1328

8. succinyl-CoA:enzyme N6-(dihydrolipoyl)lysine S-succinyltransferase, EC 2.3.1.61
   Succinyl-CoA + Dihydrolipoamide <-> CoA + S-Succinyldihydrolipoamide  (cytosol)
   Genes: peg.1327

9. isocitrate hydro-lyase, EC 4.2.1.3
   Isocitrate <-> H2O + cis-Aconitate  (cytosol)
   Genes: peg.1645

10. citrate hydro-lyase, EC 4.2.1.3
   Citrate <-> H2O + cis-Aconitate  (cytosol)
   Genes: peg.1645

11. (S)-Malate hydro-lyase, EC 4.2.1.2
   L-Malate <-> H2O + Fumarate  (cytosol)
   Genes: peg.1039

12. Succinate:(acceptor) oxidoreductase, EC 1.3.99.1
   FAD + Succinate <-> Fumarate + FADH2  (cytosol)
   Genes: peg.1329 and peg.1330 and peg.1331 and peg.1332

13. Succinate:CoA ligase (ADP-forming), EC 6.2.1.5
   ATP + CoA + Succinate <-> ADP + Phosphate + Succinyl-CoA  (cytosol)
   Genes: peg.1325 and peg.1326

14. Dihydrolipoamide:NAD+ oxidoreductase, EC 1.8.1.4
   NAD + Dihydrolipoamide <-> NADH + H+ + Lipoamide  (cytosol)
   Genes: peg.443

Genes: peg.1139, peg.1645, peg.1180, peg.1039, peg.1338, peg.1325, peg.1326, peg.443, peg.1329, peg.1330, peg.1331, peg.1332, peg.1327, peg.1328